AGORA2 Escherichia coli DEC1A: Pentose and glucuronate interconversions
Organism: Escherichia coli DEC1A
31 reactions and 58 genes.

1. 2-dehydro-3-deoxy-D-pentonate aldolase (2DDPENGAL)
   2-Dehydro-3-deoxy-L-pentonate ⇌ glycolaldehyde + Pyruvate  (cytosol)
   Genes: WP_001198717.1

2. 2-Dehydro-3-deoxy-D-fuconate glycolaldehyde (DHDOFGA)
   2-Dehydro-3-deoxy-D-fuconate ⇌ (R)-lactaldehyde + Pyruvate  (cytosol)
   Genes: WP_001198717.1

3. lacaldehyde reductase (R-propane-1,2-diol forming) (LCARR), EC 1.1.1.77
   H+ + (R)-lactaldehyde + NADH ⇌ (R)-propane-1,2-diol + NAD+  (cytosol)
   Genes: BE46_RS09000 or WP_000013592.1
   MetaNetX MNXR30684

4. arabinose-5-phosphate isomerase (A5PISO), EC 5.3.1.13
   D-ribulose 5-phosphate(2-) ⇌ D-Arabinose 5-phosphate  (cytosol)
   Genes: (BE46_RS06900 or BE46_RS08910) or BE46_RS08765
   MetaNetX MNXR300

5. ATP:D-arabinose 5-phosphotransferase (ARABDPT)
   D-Arabinose + ATP ⇌ ADP + D-Arabinose 5-phosphate + H+  (cytosol)
   Genes: BE46_RS04340
   MetaNetX MNXR8073

6. D-arabitol dehydrogenase (ABTDG), EC 1.1.1.11
   D-Arabitol + NAD+ ⇌ H+ + NADH + D-xylulose  (cytosol)
   Genes: (BE46_RS12595 or WP_000660943.1) or (BE46_RS12595 or WP_000660943.1)
   MetaNetX MNXR81453

7. xylose isomerase (XYLI1), EC 5.3.1.5
   aldehydo-D-xylose ⇌ D-xylulose  (cytosol)
   Genes: (BE46_RS05225 or WP_001149592.1) or (WP_000789981.1 or BE46_RS02485)
   MetaNetX MNXR93714

8. altronate hydrolase (ALTRH), EC 4.2.1.7
   D-Altronate → 2-Dehydro-3-deoxy-D-gluconate + H2O  (cytosol)
   Genes: WP_001199372.1 or BE46_RS07370
   MetaNetX MNXR686

9. 2-dehydro-3-deoxygluconokinase (DDGLK), EC 2.7.1.178, 2.7.1.45
   2-Dehydro-3-deoxy-D-gluconate + ATP → 2-Dehydro-3-deoxy-D-gluconate 6-phosphate + ADP + H+  (cytosol)
   Genes: BE46_RS05480

10. 2-deoxy-D-gluconate 3-dehydrogenase (DGC3D2)
   2-Dehydro-3-deoxy-D-gluconate + NAD+ ⇌ 2,5-Diketo-3-deoxy-D-gluconate + H+ + NADH  (cytosol)
   Genes: BE46_RS08770 or WP_000603518.1

11. L-arabinose isomerase (ARAI), EC 5.3.1.4
   L-arabinose ⇌ L-Ribulose  (cytosol)
   Genes: (BE46_RS22430 or WP_000151734.1) or (BE46_RS12850 or BE46_RS15310 or BE46_RS12795 or WP_001170687.1)
   MetaNetX MNXR5440

12. 2-deoxy-D-gluconate 3-dehydrogenase (DOGDH)
   2-Deoxy-D-gluconate + NAD+ ⇌ 3-Dehydro-2-deoxy-D-gluconate + H+ + NADH  (cytosol)
   Genes: BE46_RS08770 or WP_000603518.1

13. D ribose aldose ketose isomerase (DRIBI)
   D-ribose ⇌ D-ribulose  (cytosol)
   Genes: BE46_RS16575
   MetaNetX MNXR71594

14. L-Galactono-1,4-lactone:oxygen 3-oxidoreductase (GLACOR)
   L-Galactono-1,4-lactone + O2 ⇌ L-ascorbate + Hydrogen peroxide + H+  (cytosol)
   Genes: WP_000853959.1

15. D-Gluconate:NAD+ 5-oxidoreductase (GLCNOR)
   D-gluconate + NAD+ ⇌ 5-Dehydro-D-gluconate + H+ + NADH  (cytosol)
   Genes: WP_000998695.1

16. D-Galactono-1,4-lactone hydroxyacylhydrolase (GLHAH)
   gamma-D-Galactonolactone + H2O ⇌ D-Galactonate + H+  (cytosol)
   Genes: WP_000635534.1

17. ATP:D-galacturonate 1-phosphotransferase (GLRNTPT)
   ATP + D-Galacturonate ⇌ ADP + D-Galacturonate 1-phosphate  (cytosol)
   Genes: WP_001295424.1

18. glucuronate isomerase (D-glucuronate) (GUI1), EC 5.3.1.12
   D-glucuronate ⇌ D-Fructuronate  (cytosol)
   Genes: (BE46_RS07365 or WP_000187442.1) or WP_000586415.1
   MetaNetX MNXR2849

19. Mannonate oxidoreductase (MANAO), EC 1.1.1.57
   D-Mannonate + NAD+ ⇌ D-Fructuronate + H+ + NADH  (cytosol)
   Genes: (BE46_RS00395 or BE46_RS07780 or WP_000526705.1 or BE46_RS15510 or WP_001091921.1) or (WP_001339998.1 or WP_000208194.1)
   MetaNetX MNXR3421

20. glucuronate isomerase (D-galacturonate) (GUI2), EC 5.3.1.12
   D-Galacturonate ⇌ D-Tagaturonate  (cytosol)
   Genes: (BE46_RS07365 or WP_000187442.1) or WP_000586415.1
   MetaNetX MNXR84894

21. tagaturonate reductase (TAGURr), EC 1.1.1.58
   D-Altronate + NAD+ ⇌ H+ + NADH + D-Tagaturonate  (cytosol)
   Genes: WP_000854637.1 or BE46_RS15605
   MetaNetX MNXR4977

22. 3-keto-L-gulonate 6-phosphate decarboxylase (KG6PDC), EC 4.1.1.85
   3-keto-L-gulonate-6-phosphate + H+ → CO2 + L-Xylulose 5-phosphate  (cytosol)
   Genes: BE46_RS01835
   MetaNetX MNXR3177

23. L-ribulose-5-phosphate 3-epimerase (RB5PE), EC 5.1.3.22, 5.-.-.-
   L-Ribulose 5-phosphate ⇌ L-Xylulose 5-phosphate  (cytosol)
   Genes: 868133.3.3820_38.peg or 868133.3.4714_37.peg
   MetaNetX MNXR5347

24. D-mannonate hydrolyase (MNNH), EC 4.2.1.8
   D-Mannonate → 2-Dehydro-3-deoxy-D-gluconate + H2O  (cytosol)
   Genes: WP_000438591.1 or BE46_RS00400
   MetaNetX MNXR3617

25. ATP:D-ribulose-5-phosphate 1-phosphotransferase (PRKIN), EC 2.7.1.19
   ATP + D-ribulose 5-phosphate(2-) ⇌ ADP + H+ + D-Ribulose 1,5-bisphosphate  (cytosol)
   Genes: WP_001274685.1 or (BE46_RS00100 or BE46_RS00725)
   MetaNetX MNXR8268

26. L-ribulose-phosphate 4-epimerase (RBP4E), EC 5.1.3.4
   L-Ribulose 5-phosphate ⇌ D-xylulose 5-phosphate(2-)  (cytosol)
   Genes: BE46_RS22435 or WP_000888696.1 or WP_001170828.1 or WP_000893159.1
   MetaNetX MNXR4588

27. Rhamnulokinase (RMK2), EC 2.7.1.5
   ATP + L-xylulose ⇌ ADP + H+ + L-Xylulose 1-phosphate  (cytosol)
   Genes: BE46_RS03230 or WP_000144097.1
   MetaNetX MNXR73818

28. UDP-glucose 4,6-hydro-lyase (UDP-4-dehydro-6-deoxy-D-glucose-forming) (UDPG46HL)
   UDPglucose ⇌ H2O + UDP-4-dehydro-6-deoxy-D-glucose  (cytosol)
   Genes: BE46_RS00400 or WP_000438591.1

29. UDPglucoseNAD+ oxidoreductase (UDPGDr), EC 1.1.1.22
   H2O + 2 NAD+ + UDPglucose ⇌ 3 H+ + 2 NADH + UDP-D-glucuronate  (cytosol)
   Genes: WP_000704874.1 or BE46_RS12880
   MetaNetX MNXR70030

30. 3-Dehydro-L-gulonate:NAD+ 2-oxidoreductase (3DGUR), EC 1.1.1.130
   3-dehydro-L-gulonate + NADP+ ⇌ (4R,5S)-4,5,6-trihydroxy-2,3-dioxohexanoate + H+ + NADPH  (cytosol)
   Genes: BE46_RS05180 or BE46_RS05180
   MetaNetX MNXR5409

31. 2,3 dioxo-L-gulonate reductase (DOGULNR), EC 1.1.1.-
   (4R,5S)-4,5,6-trihydroxy-2,3-dioxohexanoate + H+ + NADH → 3-dehydro-L-gulonate + NAD+  (cytosol)
   Genes: BE46_RS05180 or BE46_RS05180
   MetaNetX MNXR1722